Methane metabolism in Niastella vici
Subsystem of 1703345.0 (lanl/friendlyNets), a genome-scale metabolic model of Niastella vici. It holds 6 reactions and 5 genes.
The model file names no subsystems; reactions are grouped by the subsystem or pathway that their identifiers have in BiGG, VMH, KEGG or MetaCyc, so a group may be only a fragment of its pathway.

reaction | equation | compartment | EC | gene rule | PMID
rxn07307_c0: (2R)-O-phospho-3-sulfolactate sulfo-lyase | Phosphoenolpyruvate + Sulfite -> (2R)-Phosphosulfolactate | cytosol | 4.4.1.19 | WP_081146090.1 | -
rxn00430_c0: methanol:NAD+ oxidoreductase | Methanol + NAD -> NADH + Formaldehyde + H+ | cytosol | 1.1.1.244 | - | -
rxn04791_c0: S-(hydroxymethyl)glutathione synthase | Formaldehyde + GSH <-> S-(Hydroxymethyl)glutathione | cytosol | 4.4.1.22 | - | -
rxn00545_c0: ATP:D-fructose-6-phosphate 1-phosphotransferase | D-fructose-6-phosphate + ATP -> D-fructose-1,6-bisphosphate + ADP + H+ | cytosol | 2.7.1.11 | WP_081154911.1 | -
rxn00549_c0: D-Fructose-1,6-bisphosphate 1-phosphohydrolase | H2O + D-fructose-1,6-bisphosphate -> Phosphate + D-fructose-6-phosphate | cytosol | 3.1.3.11 | WP_081149052.1 | -
rxn00786_c0: D-fructose-1,6-bisphosphate D-glyceraldehyde-3-phosphate-lyase (glycerone-phosphate-forming) | D-fructose-1,6-bisphosphate <-> Glycerone-phosphate + Glyceraldehyde3-phosphate | cytosol | 4.1.2.13 | WP_081145944.1 or WP_245843494.1 | -